De Novo Triacylglycerol Biosynthesis TG(21:0/10:0/16:0) (SMP0026345, PW027220)

Organism: Homo sapiens
Category: Metabolic

Description:
A triglyceride (TG, triacylglycerol, TAG, or triacylglyceride) is an ester derived from glycerol and three fatty acids. Triglycerides are the main constituents of body fat in humans and other animals, as well as vegetable fat. They are also present in the blood to enable the bidirectional transference of adipose fat and blood glucose from the liver, and are a major component of human skin oils. (Wikipedia) De novo biosynthesis of triglycerides is also known as the phosphatidic acid pathway, and it is mainly associated with the liver and adipose tissue. All membrane-localized enzymes are coloured dark green in the image. First, dihydroxyacetone phosphate (or glycerone phosphate) from glycolysis is used by the cytosolic enzyme glycerol-3-phosphate dehydrogenase [NAD(+)] to synthesize sn-glycerol 3-phosphate. Second, the mitochondrial outer membrane enzyme glycerol-3-phosphate acyltransferase esterifies an acyl-group to the sn-1 position of sn-glycerol 3-phosphate to form 1-acyl-sn-glycerol 3-phosphate (lysophosphatidic acid or LPA). The next three steps are localized to the endoplasmic reticulum membrane. The enzyme 1-acyl-sn-glycerol-3-phosphate acyltransferase converts LPA into phosphatidic acid (1,2-diacyl-sn-glycerol 3-phosphate) by esterifying an acyl-group to the sn-2 position of the glycerol backbone. Next, magnesium-dependent phosphatidate phosphatase catalyzes the conversion of phosphatidic acid into diacylglycerol. Last, the enzyme diacylglycerol O-acyltransferase synthesizes triacylglycerol from diacylglycerol and a fatty acyl-CoA.

Reactions:
1. NADH + Dihydroxyacetone phosphate + Hydrogen Ion => NAD + Glycerol 3-phosphate; enzyme: Glycerol-3-phosphate dehydrogenase [NAD(+)], cytoplasmic (GPD1)
2. Heneicosanoyl-CoA + Glycerol 3-phosphate => Coenzyme A + LPA(21:0/0:0); enzyme: Glycerol-3-phosphate acyltransferase 1, mitochondrial (GPAM)
3. LPA(21:0/0:0) + Decanoyl-CoA => Coenzyme A + PA(21:0/10:0); enzyme: 1-acyl-sn-glycerol-3-phosphate acyltransferase alpha (AGPAT1)
4. Water + PA(21:0/10:0) => DG(21:0/10:0/0:0) + Phosphate; enzyme: Phosphatidate phosphatase LPIN1 (LPIN1)
5. DG(21:0/10:0/0:0) + Palmityl-CoA => Coenzyme A + TG(21:0/10:0/16:0); enzyme: Diacylglycerol O-acyltransferase 1 (DGAT1)

Linked pathways:
Glycolysis via Dihydroxyacetone phosphate

Proteins:
Glycerol-3-phosphate acyltransferase 1, mitochondrial (GPAM, Q9HCL2); Glycerol-3-phosphate dehydrogenase [NAD(+)], cytoplasmic (GPD1, P21695); 1-acyl-sn-glycerol-3-phosphate acyltransferase alpha (AGPAT1, Q99943); Diacylglycerol O-acyltransferase 1 (DGAT1, O75907); Phosphatidate phosphatase LPIN1 (LPIN1, Q14693)

Metabolites:
Coenzyme A; DG(21:0/10:0/0:0); Decanoyl-CoA; Dihydroxyacetone phosphate; Glycerol 3-phosphate; Heneicosanoyl-CoA; Hydrogen Ion; LPA(21:0/0:0); NAD; NADH; PA(21:0/10:0); Palmityl-CoA; Phosphate; TG(21:0/10:0/16:0); Water

References:
PMID 18238778, PMID 21873652, PMID 16214399, PMID 8944226, PMID 24549054, PMID 7772607, PMID 14702039, PMID 17974005